rBioNetDB (TheMEMOLab/SalmonMicrobialGenomeAtlas_SMGA): Transport, extracellular (part 14 of 16)
Organism: an organism or community that the file does not name
3408 reactions.
The model file names no subsystems; reactions are grouped by the subsystem or pathway that their identifiers have in BiGG, VMH, KEGG or MetaCyc, so a group may be only a fragment of its pathway.

2776. SKATOLEt2r
   H+ [extracellular space] + skatole [extracellular space] <-> H+ [cytosol] + skatole [cytosol]

2777. SMAP_GLCabc
   H2O [cytosol] + ATP C10H12N5O13P3 [cytosol] + smap_glc [extracellular space] -> H+ [cytosol] + ADP C10H12N5O10P2 [cytosol] + Phosphate [cytosol] + smap_glc [cytosol]

2778. SMAP_GLCt
   smap_glc [extracellular space] -> smap_glc [cytosol]

2779. SMAP_GLCt2
   H+ [extracellular space] + smap_glc [extracellular space] -> H+ [cytosol] + smap_glc [cytosol]

2780. SMAPte
   smap [cytosol] -> smap [extracellular space]

2781. SMVACIDte
   Simvastatin dihydroxy acid form [cytosol] -> Simvastatin dihydroxy acid form [extracellular space]

2782. SN38Gabc
   H2O [cytosol] + ATP C10H12N5O13P3 [cytosol] + sn38g [extracellular space] -> H+ [cytosol] + ADP C10H12N5O10P2 [cytosol] + Phosphate [cytosol] + sn38g [cytosol]

2783. SN38Gt
   sn38g [extracellular space] -> sn38g [cytosol]

2784. SN38Gt2
   H+ [extracellular space] + sn38g [extracellular space] -> H+ [cytosol] + sn38g [cytosol]

2785. SN38te
   sn38 [cytosol] -> sn38 [extracellular space]

2786. Sulfite transport  efflux  cytosol to extracellular
   Sulfite [extracellular space] -> Sulfite [cytosol]

2787. Sphingosylphosphorylcholine transport (diffusion)
   Sphingosylphosphorylcholine (homo sapiens) [cytosol] <-> Sphingosylphosphorylcholine (homo sapiens) [extracellular space]

2788. Sph1p transport
   Sphinganine 1 phosphate C18H39NO5P [cytosol] <-> Sphinganine 1 phosphate C18H39NO5P [extracellular space]

2789. Passive Diffusion into Extracellular Space
   Sphingosine cytosol [cytosol] <-> Sphingosine cytosol [extracellular space]

2790. Passive Diffusion into Extracellular Space
   Sphinganine C18H40NO2 [extracellular space] <-> Sphinganine C18H40NO2 [cytosol]

2791. Extracellular Transport of Sphingomyeline, Active Transport
   H2O [cytosol] + ATP C10H12N5O13P3 [cytosol] + Sphingomyelin (homo sapiens) [cytosol] -> H+ [cytosol] + ADP C10H12N5O10P2 [cytosol] + Phosphate [cytosol] + Sphingomyelin (homo sapiens) [extracellular space]

2792. Transport of Sphingomyeline
   Sphingomyelin (homo sapiens) [cytosol] -> Sphingomyelin (homo sapiens) [extracellular space]

2793. Transport of Sphingomyelin (D18:0/24:1), Active Transport
   H2O [cytosol] + ATP C10H12N5O13P3 [cytosol] + Sm (D18:0/24:1), Sphingomyelin [cytosol] -> H+ [cytosol] + ADP C10H12N5O10P2 [cytosol] + Phosphate [cytosol] + Sm (D18:0/24:1), Sphingomyelin [extracellular space]

2794. Transport of Sphingomyelin (D18:0/24:1)
   Sm (D18:0/24:1), Sphingomyelin [cytosol] -> Sm (D18:0/24:1), Sphingomyelin [extracellular space]

2795. Transport of Sphingomyelin (D18:1/14:0), Active Transport
   H2O [cytosol] + ATP C10H12N5O13P3 [cytosol] + Sm (D18:1/14:0), Sphingomyelin [cytosol] -> H+ [cytosol] + ADP C10H12N5O10P2 [cytosol] + Phosphate [cytosol] + Sm (D18:1/14:0), Sphingomyelin [extracellular space]

2796. Transport of Sphingomyelin (D18:1/14:0)
   Sm (D18:1/14:0), Sphingomyelin [cytosol] -> Sm (D18:1/14:0), Sphingomyelin [extracellular space]

2797. Transport of Sphingomyelin (D18:1/15:0), Active Transport
   H2O [cytosol] + ATP C10H12N5O13P3 [cytosol] + Sm (D18:1/15:0), Sphingomyelin [cytosol] -> H+ [cytosol] + ADP C10H12N5O10P2 [cytosol] + Phosphate [cytosol] + Sm (D18:1/15:0), Sphingomyelin [extracellular space]

2798. Transport of Sphingomyelin (D18:1/15:0)
   Sm (D18:1/15:0), Sphingomyelin [cytosol] -> Sm (D18:1/15:0), Sphingomyelin [extracellular space]

2799. Transport of Sphingomyelin (D18:1/16:0), Active Transport
   H2O [cytosol] + ATP C10H12N5O13P3 [cytosol] + Sm (D18:1/16:0), Sphingomyelin [cytosol] -> H+ [cytosol] + ADP C10H12N5O10P2 [cytosol] + Phosphate [cytosol] + Sm (D18:1/16:0), Sphingomyelin [extracellular space]

2800. Transport of Sphingomyelin (D18:1/16:0)
   Sm (D18:1/16:0), Sphingomyelin [cytosol] -> Sm (D18:1/16:0), Sphingomyelin [extracellular space]

2801. Transport of Sphingomyelin (D18:1/16:1), Active Transport
   H2O [cytosol] + ATP C10H12N5O13P3 [cytosol] + Sm (D18:1/16:1), Sphingomyelin [cytosol] -> H+ [cytosol] + ADP C10H12N5O10P2 [cytosol] + Phosphate [cytosol] + Sm (D18:1/16:1), Sphingomyelin [extracellular space]

2802. Transport of Sphingomyelin (D18:1/16:1)
   Sm (D18:1/16:1), Sphingomyelin [cytosol] -> Sm (D18:1/16:1), Sphingomyelin [extracellular space]

2803. Transport of Sphingomyelin (D18:1/17:0), Active
   H2O [cytosol] + ATP C10H12N5O13P3 [cytosol] + Sm (D18:1/17:0), Sphingomyelin [cytosol] -> H+ [cytosol] + ADP C10H12N5O10P2 [cytosol] + Phosphate [cytosol] + Sm (D18:1/17:0), Sphingomyelin [extracellular space]

2804. Transport of Sphingomyelin (D18:1/17:0)
   Sm (D18:1/17:0), Sphingomyelin [cytosol] -> Sm (D18:1/17:0), Sphingomyelin [extracellular space]

2805. Transport of Sphingomyelin (D18:1/18:0), Active
   H2O [cytosol] + ATP C10H12N5O13P3 [cytosol] + Sm (D18:1/18:0), Sphingomyelin [cytosol] -> H+ [cytosol] + ADP C10H12N5O10P2 [cytosol] + Phosphate [cytosol] + Sm (D18:1/18:0), Sphingomyelin [extracellular space]

2806. Transport of Sphingomyelin (D18:1/18:0)
   Sm (D18:1/18:0), Sphingomyelin [cytosol] -> Sm (D18:1/18:0), Sphingomyelin [extracellular space]

2807. Transport of Sphingomyelin (D18:1/18:1), Active
   H2O [cytosol] + ATP C10H12N5O13P3 [cytosol] + Sm (D18:1/18:1), Sphingomyelin [cytosol] -> H+ [cytosol] + ADP C10H12N5O10P2 [cytosol] + Phosphate [cytosol] + Sm (D18:1/18:1), Sphingomyelin [extracellular space]

2808. Transport of Sphingomyelin (D18:1/18:1)
   Sm (D18:1/18:1), Sphingomyelin [cytosol] -> Sm (D18:1/18:1), Sphingomyelin [extracellular space]

2809. Transport of Sphingomyelin (D18:1/20:0), Active
   H2O [cytosol] + ATP C10H12N5O13P3 [cytosol] + Sm (D18:1/20:0), Sphingomyelin [cytosol] -> H+ [cytosol] + ADP C10H12N5O10P2 [cytosol] + Phosphate [cytosol] + Sm (D18:1/20:0), Sphingomyelin [extracellular space]

2810. Transport of Sphingomyelin (D18:1/20:0)
   Sm (D18:1/20:0), Sphingomyelin [cytosol] -> Sm (D18:1/20:0), Sphingomyelin [extracellular space]

2811. Transport of Sphingomyelin (D18:1/20:1), Active
   H2O [cytosol] + ATP C10H12N5O13P3 [cytosol] + Sm (D18:1/20:1), Sphingomyelin [cytosol] -> H+ [cytosol] + ADP C10H12N5O10P2 [cytosol] + Phosphate [cytosol] + Sm (D18:1/20:1), Sphingomyelin [extracellular space]

2812. Transport of Sphingomyelin (D18:1/20:1)
   Sm (D18:1/20:1), Sphingomyelin [cytosol] -> Sm (D18:1/20:1), Sphingomyelin [extracellular space]

2813. Transport of Sphingomyelin (D18:1/21:0), Active
   H2O [cytosol] + ATP C10H12N5O13P3 [cytosol] + Sm (D18:1/21:0), Sphingomyelin [cytosol] -> H+ [cytosol] + ADP C10H12N5O10P2 [cytosol] + Phosphate [cytosol] + Sm (D18:1/21:0), Sphingomyelin [extracellular space]

2814. Transport of Sphingomyelin (D18:1/21:0)
   Sm (D18:1/21:0), Sphingomyelin [cytosol] -> Sm (D18:1/21:0), Sphingomyelin [extracellular space]

2815. Transport of Sphingomyelin (D18:1/22:0), Active Transport
   H2O [cytosol] + ATP C10H12N5O13P3 [cytosol] + Sm (D18:1/22:0), Sphingomyelin [cytosol] -> H+ [cytosol] + ADP C10H12N5O10P2 [cytosol] + Phosphate [cytosol] + Sm (D18:1/22:0), Sphingomyelin [extracellular space]

2816. Transport of Sphingomyelin (D18:1/22:0)
   Sm (D18:1/22:0), Sphingomyelin [cytosol] -> Sm (D18:1/22:0), Sphingomyelin [extracellular space]

2817. Transport of Sphingomyelin (D18:1/22:1), Active
   H2O [cytosol] + ATP C10H12N5O13P3 [cytosol] + Sm (D18:1/22:1), Sphingomyelin [cytosol] -> H+ [cytosol] + ADP C10H12N5O10P2 [cytosol] + Phosphate [cytosol] + Sm (D18:1/22:1), Sphingomyelin [extracellular space]

2818. Transport of Sphingomyelin (D18:1/22:1)
   Sm (D18:1/22:1), Sphingomyelin [cytosol] -> Sm (D18:1/22:1), Sphingomyelin [extracellular space]

2819. Transport of Sphingomyelin (D18:1/23:0), Active
   H2O [cytosol] + ATP C10H12N5O13P3 [cytosol] + Sm (D18:1/23:0), Sphingomyelin [cytosol] -> H+ [cytosol] + ADP C10H12N5O10P2 [cytosol] + Phosphate [cytosol] + Sm (D18:1/23:0), Sphingomyelin [extracellular space]

2820. Transport of Sphingomyelin (D18:1/23:0)
   Sm (D18:1/23:0), Sphingomyelin [cytosol] -> Sm (D18:1/23:0), Sphingomyelin [extracellular space]

2821. Transport of Sphingomyelin (D18:0/24:0), Active Transport
   H2O [cytosol] + ATP C10H12N5O13P3 [cytosol] + Sm (D18:0/24:0), Sphingomyelin [cytosol] -> H+ [cytosol] + ADP C10H12N5O10P2 [cytosol] + Phosphate [cytosol] + Sm (D18:0/24:0), Sphingomyelin [extracellular space]

2822. Transport of Sphingomyelin (D18:0/24:0)
   Sm (D18:0/24:0), Sphingomyelin [cytosol] -> Sm (D18:0/24:0), Sphingomyelin [extracellular space]

2823. Transport of Sphingomyelin (D18:0/25:0), Active Transport
   H2O [cytosol] + ATP C10H12N5O13P3 [cytosol] + Sm (D18:0/25:0), Sphingomyelin [cytosol] -> H+ [cytosol] + ADP C10H12N5O10P2 [cytosol] + Phosphate [cytosol] + Sm (D18:0/25:0), Sphingomyelin [extracellular space]

2824. Transport of Sphingomyelin (D18:0/25:0)
   Sm (D18:0/25:0), Sphingomyelin [cytosol] -> Sm (D18:0/25:0), Sphingomyelin [extracellular space]

2825. Export Mediated by ATP Binding Cassette (ABC) Transporters
   H2O [cytosol] + ATP C10H12N5O13P3 [cytosol] + Sphingosine 1-phosphate [cytosol] -> H+ [cytosol] + ADP C10H12N5O10P2 [cytosol] + Phosphate [cytosol] + Sphingosine 1-phosphate [extracellular space]

2826. Sphingosine-1-phosphate transport
   Sphingosine 1-phosphate [cytosol] <-> Sphingosine 1-phosphate [extracellular space]

2827. SPRMTDe
   Spermine C10H30N4 [extracellular space] <-> Spermine C10H30N4 [cytosol]

2828. SPZ_GLCabc
   H2O [cytosol] + ATP C10H12N5O13P3 [cytosol] + spz_glc [extracellular space] -> H+ [cytosol] + ADP C10H12N5O10P2 [cytosol] + Phosphate [cytosol] + spz_glc [cytosol]

2829. SPZ_GLCt
   spz_glc [extracellular space] -> spz_glc [cytosol]

2830. SPZ_GLCt2
   H+ [extracellular space] + spz_glc [extracellular space] -> H+ [cytosol] + spz_glc [cytosol]

2831. SPZ_SFN_GLCabc
   H2O [cytosol] + ATP C10H12N5O13P3 [cytosol] + spz_sfn_glc [extracellular space] -> H+ [cytosol] + ADP C10H12N5O10P2 [cytosol] + Phosphate [cytosol] + spz_sfn_glc [cytosol]

2832. SPZ_SFN_GLCt
   spz_sfn_glc [extracellular space] -> spz_sfn_glc [cytosol]

2833. SPZ_SFN_GLCt2
   H+ [extracellular space] + spz_sfn_glc [extracellular space] -> H+ [cytosol] + spz_sfn_glc [cytosol]

2834. SPZ_SFNte
   spz_sfn [cytosol] -> spz_sfn [extracellular space]

2835. SPZte
   spz [cytosol] -> spz [extracellular space]

2836. Transport of Squalene, Extracellular Space, within Chylomicron
   Squalene C30H50 [cytosol] -> Squalene C30H50 [extracellular space]

2837. SRB_Labc
   H2O [cytosol] + ATP C10H12N5O13P3 [cytosol] + L Sorbose C6H12O6 [extracellular space] -> H+ [cytosol] + ADP C10H12N5O10P2 [cytosol] + Phosphate [cytosol] + L Sorbose C6H12O6 [cytosol]

2838. SSZt2r
   H+ [extracellular space] + ssz [extracellular space] <-> H+ [cytosol] + ssz [cytosol]

2839. STG_M3abc
   H2O [cytosol] + ATP C10H12N5O13P3 [cytosol] + stg_m3 [extracellular space] -> H+ [cytosol] + ADP C10H12N5O10P2 [cytosol] + Phosphate [cytosol] + stg_m3 [cytosol]

2840. STG_M3t
   stg_m3 [extracellular space] -> stg_m3 [cytosol]

2841. STG_M3t2
   H+ [extracellular space] + stg_m3 [extracellular space] -> H+ [cytosol] + stg_m3 [cytosol]

2842. STG_M4abc
   H2O [cytosol] + ATP C10H12N5O13P3 [cytosol] + stg_m4 [extracellular space] -> H+ [cytosol] + ADP C10H12N5O10P2 [cytosol] + Phosphate [cytosol] + stg_m4 [cytosol]

2843. STG_M4t
   stg_m4 [extracellular space] -> stg_m4 [cytosol]

2844. STG_M4t2
   H+ [extracellular space] + stg_m4 [extracellular space] -> H+ [cytosol] + stg_m4 [cytosol]

2845. STGte
   stg [cytosol] -> stg [extracellular space]

2846. STYSabc
   H2O [cytosol] + ATP C10H12N5O13P3 [cytosol] + Stachyose [extracellular space] -> H+ [cytosol] + ADP C10H12N5O10P2 [cytosol] + Phosphate [cytosol] + Stachyose [cytosol]

2847. Transport of Suberic Acid by Diffusion
   Suberic acid [cytosol] <-> Suberic acid [extracellular space]

2848. Transport of Suberyl-Glycine
   Suberyl-Glycine [cytosol] -> Suberyl-Glycine [extracellular space]

2849. Transport of Succinylacetone
   Succinylacetone [cytosol] -> Succinylacetone [extracellular space]

2850. Sucrose transport in via proton symport
   H+ [extracellular space] + Sucrose C12H22O11 [extracellular space] -> H+ [cytosol] + Sucrose C12H22O11 [cytosol]

2851. Transport of Succinic Semialdehyde, Extracellular Space
   Succinic semialdehyde [cytosol] <-> Succinic semialdehyde [extracellular space]

2852. SULFACabc
   H2O [cytosol] + ATP C10H12N5O13P3 [cytosol] + Sulfoacetate [extracellular space] -> H+ [cytosol] + ADP C10H12N5O10P2 [cytosol] + Phosphate [cytosol] + Sulfoacetate [cytosol]

2853. SULFPt2r
   H+ [extracellular space] + sulfp [extracellular space] <-> H+ [cytosol] + sulfp [cytosol]

2854. t7ACZP
   7a_czp [extracellular space] <-> 7a_czp [cytosol]

2855. TABt2r
   H+ [extracellular space] + tab [extracellular space] <-> H+ [cytosol] + tab [cytosol]

2856. D-tagatose uptake via diffusion
   tagat_D [extracellular space] -> tagat_D [cytosol]

2857. TAGATabc
   H2O [cytosol] + ATP C10H12N5O13P3 [cytosol] + tagat_D [extracellular space] -> H+ [cytosol] + ADP C10H12N5O10P2 [cytosol] + Phosphate [cytosol] + tagat_D [cytosol]

2858. Triacylglycerol Transport
   Triacylglycerol (homo sapiens) [extracellular space] <-> Triacylglycerol (homo sapiens) [cytosol]

2859. tANZP
   anzp [extracellular space] <-> anzp [cytosol]

2860. TATabc
   H2O [cytosol] + ATP C10H12N5O13P3 [cytosol] + tat [extracellular space] -> H+ [cytosol] + ADP C10H12N5O10P2 [cytosol] + Phosphate [cytosol] + tat [cytosol]

2861. TATt
   tat [extracellular space] -> tat [cytosol]

2862. TATt2
   H+ [extracellular space] + tat [extracellular space] -> H+ [cytosol] + tat [cytosol]

2863. Xenobiotic transport
   Paclitaxel [extracellular space] <-> Paclitaxel [cytosol]

2864. Thiocyanate transport via diffusion (cytosol to extracellular)
   Thiocyanate [cytosol] -> Thiocyanate [extracellular space]

2865. tCZP
   czp [extracellular space] <-> czp [cytosol]

2866. tDHNA
   1,4-Dihydroxy-2-naphthoate [extracellular space] <-> 1,4-Dihydroxy-2-naphthoate [cytosol]

2867. Transport of Cis-5, 8-Tetradecadienoic Acid, Active Transport
   H2O [cytosol] + ATP C10H12N5O13P3 [cytosol] + Cia-5,8, Tetradecadienoic Acid [cytosol] -> H+ [cytosol] + ADP C10H12N5O10P2 [cytosol] + Phosphate [cytosol] + Cia-5,8, Tetradecadienoic Acid [extracellular space]

2868. Transport of Cis-5, 8-Tetradecadienoic Acid, Diffusion
   Cia-5,8, Tetradecadienoic Acid [cytosol] <-> Cia-5,8, Tetradecadienoic Acid [extracellular space]

2869. Fatty acid transport via diffusion
   Tetracosahexaenoic acid, n-3 [extracellular space] <-> Tetracosahexaenoic acid, n-3 [cytosol]

2870. Fatty acid transport via diffusion
   Tetracosapentaenoic acid, n-3 [extracellular space] <-> Tetracosapentaenoic acid, n-3 [cytosol]

2871. Fatty acid transport via diffusion
   Tetracosapentaenoic acid, n-6 [extracellular space] <-> Tetracosapentaenoic acid, n-6 [cytosol]

2872. Fatty acid transport via diffusion
   Tetracosatetraenoic acid n-6 [extracellular space] <-> Tetracosatetraenoic acid n-6 [cytosol]

2873. TGZ_GLCabc
   H2O [cytosol] + ATP C10H12N5O13P3 [cytosol] + tgz_glc [extracellular space] -> H+ [cytosol] + ADP C10H12N5O10P2 [cytosol] + Phosphate [cytosol] + tgz_glc [cytosol]

2874. TGZ_GLCt
   tgz_glc [extracellular space] -> tgz_glc [cytosol]

2875. TGZ_GLCt2
   H+ [extracellular space] + tgz_glc [extracellular space] -> H+ [cytosol] + tgz_glc [cytosol]

2876. TGZte
   tgz [cytosol] -> tgz [extracellular space]

2877. Transport of 5,6,7,8-Tetrahydrobiopterin
   Tetrahydrobiopterin [cytosol] <-> Tetrahydrobiopterin [extracellular space]

2878. Transport of 3Alpha, 7Alpha, 12Alpha-Trihydroxy-5Beta-Cholestanoate, Active Transport
   H2O [cytosol] + ATP C10H12N5O13P3 [cytosol] + 3alpha,7alpha,12alpha-Trihydroxy-5beta-cholestanoate [cytosol] -> H+ [cytosol] + ADP C10H12N5O10P2 [cytosol] + Phosphate [cytosol] + 3alpha,7alpha,12alpha-Trihydroxy-5beta-cholestanoate [extracellular space]

2879. Transport of 3Alpha, 7Alpha, 12Alpha-Trihydroxy-5Beta-Cholestanoate, Sodium Symport
   Sodium [cytosol] + 3alpha,7alpha,12alpha-Trihydroxy-5beta-cholestanoate [cytosol] <-> Sodium [extracellular space] + 3alpha,7alpha,12alpha-Trihydroxy-5beta-cholestanoate [extracellular space]

2880. Transport of 7Z, 10Z-Hexadecadienoic Acid into Extracellular Space
   H2O [cytosol] + ATP C10H12N5O13P3 [cytosol] + 7Z,10Z-Hexadecadienoic Acid [cytosol] -> H+ [cytosol] + ADP C10H12N5O10P2 [cytosol] + Phosphate [cytosol] + 7Z,10Z-Hexadecadienoic Acid [extracellular space]

2881. THMDt2r
   H+ [extracellular space] + Thymidine C10H14N2O5 [extracellular space] <-> H+ [cytosol] + Thymidine C10H14N2O5 [cytosol]

2882. THYMDt
   Thymidine C10H14N2O5 [extracellular space] <-> Thymidine C10H14N2O5 [cytosol]

2883. Thymidine transport in via sodium symport
   Sodium [extracellular space] + Thymidine C10H14N2O5 [extracellular space] -> Sodium [cytosol] + Thymidine C10H14N2O5 [cytosol]

2884. THMMPt2
   H+ [extracellular space] + Thiamin monophosphate [extracellular space] -> H+ [cytosol] + Thiamin monophosphate [cytosol]

2885. Thiamine monophosphate transport in via anion antiport
   H2O [cytosol] + Thiamin monophosphate [extracellular space] <-> H2O [extracellular space] + Thiamin monophosphate [cytosol]

2886. Thiamine monophosphate transport (passive - red blood cell)
   Thiamin monophosphate [extracellular space] <-> Thiamin monophosphate [cytosol]

2887. Thiamine triphosphate transport in via anion antiport
   3 H2O [extracellular space] + Thiamin triphosphate C12H16N4O10P3S [cytosol] -> 3 H2O [cytosol] + Thiamin triphosphate C12H16N4O10P3S [extracellular space]

2888. Transport of ThrArgtyr, Extracellular
   H+ [extracellular space] + Threonyl-Arginyl-Tyrosine [extracellular space] <-> H+ [cytosol] + Threonyl-Arginyl-Tyrosine [cytosol]

2889. Transport of ThrAsntyr, Extracellular
   H+ [extracellular space] + Threonyl-Asparaginyl-Tyrosine [extracellular space] <-> H+ [cytosol] + Threonyl-Asparaginyl-Tyrosine [cytosol]

2890. Transport of ThrGlnGlu, Extracellular
   H+ [extracellular space] + Threonyl-Glutaminyl-Glutamate [extracellular space] <-> H+ [cytosol] + Threonyl-Glutaminyl-Glutamate [cytosol]

2891. Transport of ThrGlntyr, Extracellular
   H+ [extracellular space] + Threonyl-Glutaminyl-Tyrosine [extracellular space] <-> H+ [cytosol] + Threonyl-Glutaminyl-Tyrosine [cytosol]

2892. Transport of ThrHisHis, Extracellular
   H+ [extracellular space] + Threonyl-Histidinyl-Histidine [extracellular space] <-> H+ [cytosol] + Threonyl-Histidinyl-Histidine [cytosol]

2893. Transport of ThrIleArg, Extracellular
   H+ [extracellular space] + Threonyl-Isoleucyl-Arginine [extracellular space] <-> H+ [cytosol] + Threonyl-Isoleucyl-Arginine [cytosol]

2894. Transport of ThrMetArg, Extracellular
   H+ [extracellular space] + Threonyl-Methionyl-Arginine [extracellular space] <-> H+ [cytosol] + Threonyl-Methionyl-Arginine [cytosol]

2895. Transport of L-Threonate by Active Transport
   H2O [cytosol] + ATP C10H12N5O13P3 [cytosol] + L-Threonate [cytosol] -> H+ [cytosol] + ADP C10H12N5O10P2 [cytosol] + Phosphate [cytosol] + L-Threonate [extracellular space]

2896. Transport of ThrPheArg, Extracellular
   H+ [extracellular space] + Threonyl-Phenylalanyl-Arginine [extracellular space] <-> H+ [cytosol] + Threonyl-Phenylalanyl-Arginine [cytosol]

2897. Transport of ThrSerArg, Extracellular
   H+ [extracellular space] + Threonyl-Seryl-Arginine [extracellular space] <-> H+ [cytosol] + Threonyl-Seryl-Arginine [cytosol]

2898. Transport of ThrThrArg, Extracellular
   H+ [extracellular space] + Threonyl-Threonyl-Arginine [extracellular space] <-> H+ [cytosol] + Threonyl-Threonyl-Arginine [cytosol]

2899. Transport of ThrtyrMet, Extracellular
   H+ [extracellular space] + Threonyl-Tyrosyl-Methionine [extracellular space] <-> H+ [cytosol] + Threonyl-Tyrosyl-Methionine [cytosol]

2900. THSACMPte
   Thiomethyl-sulphoxide-conjugate-acetaminophen [cytosol] -> Thiomethyl-sulphoxide-conjugate-acetaminophen [extracellular space]

2901. Thymd transport
   Thymidine C10H14N2O5 [extracellular space] -> Thymidine C10H14N2O5 [cytosol]

2902. Thymine reversible transport via facilated diffusion
   Thymine C5H6N2O2 [extracellular space] <-> Thymine C5H6N2O2 [cytosol]

2903. THYMt2
   H+ [extracellular space] + Thymine C5H6N2O2 [extracellular space] -> H+ [cytosol] + Thymine C5H6N2O2 [cytosol]

2904. tICHOR
   Isochorismate [extracellular space] <-> Isochorismate [cytosol]

2905. Transport of Tiglylglycine, Extracellular
   Tiglyl Glycine [cytosol] -> Tiglyl Glycine [extracellular space]

2906. TLF_A_1Ate
   tlf_a_1a [cytosol] -> tlf_a_1a [extracellular space]

2907. TLF_A_1Bte
   tlf_a_1b [cytosol] -> tlf_a_1b [extracellular space]

2908. TLF_A_1Xte
   tlf_a_1x [cytosol] -> tlf_a_1x [extracellular space]

2909. TLF_A_2Ate
   tlf_a_2a [cytosol] -> tlf_a_2a [extracellular space]

2910. TLF_A_2te
   tlf_a_2 [cytosol] -> tlf_a_2 [extracellular space]

2911. TLF_A_3te
   tlf_a_3 [cytosol] -> tlf_a_3 [extracellular space]

2912. TLF_A_4te
   tlf_a_4 [cytosol] -> tlf_a_4 [extracellular space]

2913. TLF_A_M1abc
   H2O [cytosol] + ATP C10H12N5O13P3 [cytosol] + tlf_a_m1 [extracellular space] -> H+ [cytosol] + ADP C10H12N5O10P2 [cytosol] + Phosphate [cytosol] + tlf_a_m1 [cytosol]

2914. TLF_A_M1t
   tlf_a_m1 [extracellular space] -> tlf_a_m1 [cytosol]

2915. TLF_A_M1t2
   H+ [extracellular space] + tlf_a_m1 [extracellular space] -> H+ [cytosol] + tlf_a_m1 [cytosol]

2916. TLF_A_M2abc
   H2O [cytosol] + ATP C10H12N5O13P3 [cytosol] + tlf_a_m2 [extracellular space] -> H+ [cytosol] + ADP C10H12N5O10P2 [cytosol] + Phosphate [cytosol] + tlf_a_m2 [cytosol]

2917. TLF_A_M2t
   tlf_a_m2 [extracellular space] -> tlf_a_m2 [cytosol]

2918. TLF_A_M2t2
   H+ [extracellular space] + tlf_a_m2 [extracellular space] -> H+ [cytosol] + tlf_a_m2 [cytosol]

2919. TLF_A_M3abc
   H2O [cytosol] + ATP C10H12N5O13P3 [cytosol] + tlf_a_m3 [extracellular space] -> H+ [cytosol] + ADP C10H12N5O10P2 [cytosol] + Phosphate [cytosol] + tlf_a_m3 [cytosol]

2920. TLF_A_M3t
   tlf_a_m3 [extracellular space] -> tlf_a_m3 [cytosol]

2921. TLF_A_M3t2
   H+ [extracellular space] + tlf_a_m3 [extracellular space] -> H+ [cytosol] + tlf_a_m3 [cytosol]

2922. TLF_A_M4Aabc
   H2O [cytosol] + ATP C10H12N5O13P3 [cytosol] + tlf_a_m4a [extracellular space] -> H+ [cytosol] + ADP C10H12N5O10P2 [cytosol] + Phosphate [cytosol] + tlf_a_m4a [cytosol]

2923. TLF_A_M4abc
   H2O [cytosol] + ATP C10H12N5O13P3 [cytosol] + tlf_a_m4 [extracellular space] -> H+ [cytosol] + ADP C10H12N5O10P2 [cytosol] + Phosphate [cytosol] + tlf_a_m4 [cytosol]

2924. TLF_A_M4At
   tlf_a_m4a [extracellular space] -> tlf_a_m4a [cytosol]

2925. TLF_A_M4At2
   H+ [extracellular space] + tlf_a_m4a [extracellular space] -> H+ [cytosol] + tlf_a_m4a [cytosol]

2926. TLF_A_M4t
   tlf_a_m4 [extracellular space] -> tlf_a_m4 [cytosol]

2927. TLF_A_M4t2
   H+ [extracellular space] + tlf_a_m4 [extracellular space] -> H+ [cytosol] + tlf_a_m4 [cytosol]

2928. TLF_A_M5Aabc
   H2O [cytosol] + ATP C10H12N5O13P3 [cytosol] + tlf_a_m5a [extracellular space] -> H+ [cytosol] + ADP C10H12N5O10P2 [cytosol] + Phosphate [cytosol] + tlf_a_m5a [cytosol]

2929. TLF_A_M5At
   tlf_a_m5a [extracellular space] -> tlf_a_m5a [cytosol]

2930. TLF_A_M5At2
   H+ [extracellular space] + tlf_a_m5a [extracellular space] -> H+ [cytosol] + tlf_a_m5a [cytosol]

2931. TLF_A_M5Babc
   H2O [cytosol] + ATP C10H12N5O13P3 [cytosol] + tlf_a_m5b [extracellular space] -> H+ [cytosol] + ADP C10H12N5O10P2 [cytosol] + Phosphate [cytosol] + tlf_a_m5b [cytosol]

2932. TLF_A_M5Bt
   tlf_a_m5b [extracellular space] -> tlf_a_m5b [cytosol]

2933. TLF_A_M5Bt2
   H+ [extracellular space] + tlf_a_m5b [extracellular space] -> H+ [cytosol] + tlf_a_m5b [cytosol]

2934. TLF_A_M6abc
   H2O [cytosol] + ATP C10H12N5O13P3 [cytosol] + tlf_a_m6 [extracellular space] -> H+ [cytosol] + ADP C10H12N5O10P2 [cytosol] + Phosphate [cytosol] + tlf_a_m6 [cytosol]

2935. TLF_A_M6t
   tlf_a_m6 [extracellular space] -> tlf_a_m6 [cytosol]

2936. TLF_A_M6t2
   H+ [extracellular space] + tlf_a_m6 [extracellular space] -> H+ [cytosol] + tlf_a_m6 [cytosol]

2937. TLF_A_M9abc
   H2O [cytosol] + ATP C10H12N5O13P3 [cytosol] + tlf_a_m9 [extracellular space] -> H+ [cytosol] + ADP C10H12N5O10P2 [cytosol] + Phosphate [cytosol] + tlf_a_m9 [cytosol]

2938. TLF_A_M9t
   tlf_a_m9 [extracellular space] -> tlf_a_m9 [cytosol]

2939. TLF_A_M9t2
   H+ [extracellular space] + tlf_a_m9 [extracellular space] -> H+ [cytosol] + tlf_a_m9 [cytosol]

2940. TLF_Ate
   tlf_a [cytosol] -> tlf_a [extracellular space]

2941. TLMS_GLCabc
   H2O [cytosol] + ATP C10H12N5O13P3 [cytosol] + tlms_glc [extracellular space] -> H+ [cytosol] + ADP C10H12N5O10P2 [cytosol] + Phosphate [cytosol] + tlms_glc [cytosol]

2942. TLMS_GLCt
   tlms_glc [extracellular space] -> tlms_glc [cytosol]

2943. TLMS_GLCt2
   H+ [extracellular space] + tlms_glc [extracellular space] -> H+ [cytosol] + tlms_glc [cytosol]

2944. TLMSte
   tlms [cytosol] -> tlms [extracellular space]

2945. TMACMPte
   Thiomethyl-conjugate-acetaminophen [cytosol] -> Thiomethyl-conjugate-acetaminophen [extracellular space]

2946. TMAOt2r
   H+ [extracellular space] + Trimethylamine N-oxide [extracellular space] <-> H+ [cytosol] + Trimethylamine N-oxide [cytosol]

2947. TMAt2r
   H+ [extracellular space] + Trimethylamine [extracellular space] <-> H+ [cytosol] + Trimethylamine [cytosol]

2948. Transport of N6, N6, N6-Trimethyl-L-Lysine, Diffusion
   N6,N6,N6-Trimethyl-L-lysine [cytosol] <-> N6,N6,N6-Trimethyl-L-lysine [extracellular space]

2949. Fatty acid transport via diffusion
   Timnodonic acid C20:5, n-3 [extracellular space] <-> Timnodonic acid C20:5, n-3 [cytosol]

2950. tNCAP
   nchlphncl [extracellular space] <-> nchlphncl [cytosol]

2951. tNZP
   nzp [extracellular space] <-> nzp [cytosol]

2952. Xenobiotic transport
   Tolbutamide c [extracellular space] <-> Tolbutamide c [cytosol]

2953. TOLCP_AC_GLCabc
   H2O [cytosol] + ATP C10H12N5O13P3 [cytosol] + tolcp_ac_glc [extracellular space] -> H+ [cytosol] + ADP C10H12N5O10P2 [cytosol] + Phosphate [cytosol] + tolcp_ac_glc [cytosol]

2954. TOLCP_AC_GLCt
   tolcp_ac_glc [extracellular space] -> tolcp_ac_glc [cytosol]

2955. TOLCP_AC_GLCt2
   H+ [extracellular space] + tolcp_ac_glc [extracellular space] -> H+ [cytosol] + tolcp_ac_glc [cytosol]

2956. TOLCP_ACte
   tolcp_ac [cytosol] -> tolcp_ac [extracellular space]

2957. TOLCP_AM_GLCabc
   H2O [cytosol] + ATP C10H12N5O13P3 [cytosol] + tolcp_am_glc [extracellular space] -> H+ [cytosol] + ADP C10H12N5O10P2 [cytosol] + Phosphate [cytosol] + tolcp_am_glc [cytosol]

2958. TOLCP_AM_GLCt
   tolcp_am_glc [extracellular space] -> tolcp_am_glc [cytosol]

2959. TOLCP_AM_GLCt2
   H+ [extracellular space] + tolcp_am_glc [extracellular space] -> H+ [cytosol] + tolcp_am_glc [cytosol]

2960. TOLCP_AMte
   tolcp_am [cytosol] -> tolcp_am [extracellular space]

2961. TOLCP_GLCabc
   H2O [cytosol] + ATP C10H12N5O13P3 [cytosol] + tolcp_glc [extracellular space] -> H+ [cytosol] + ADP C10H12N5O10P2 [cytosol] + Phosphate [cytosol] + tolcp_glc [cytosol]

2962. TOLCP_GLCt
   tolcp_glc [extracellular space] -> tolcp_glc [cytosol]

2963. TOLCP_GLCt2
   H+ [extracellular space] + tolcp_glc [extracellular space] -> H+ [cytosol] + tolcp_glc [cytosol]

2964. TOLCPte
   tolcp [cytosol] -> tolcp [extracellular space]

2965. TPNO_1GLC_4Gabc
   H2O [cytosol] + ATP C10H12N5O13P3 [cytosol] + tpno_1glc_4g [extracellular space] -> H+ [cytosol] + ADP C10H12N5O10P2 [cytosol] + Phosphate [cytosol] + tpno_1glc_4g [cytosol]

2966. TPNO_1GLC_4Gt
   tpno_1glc_4g [extracellular space] -> tpno_1glc_4g [cytosol]

2967. TPNO_1GLC_4Gt2
   H+ [extracellular space] + tpno_1glc_4g [extracellular space] -> H+ [cytosol] + tpno_1glc_4g [cytosol]

2968. TPNO_4GLCabc
   H2O [cytosol] + ATP C10H12N5O13P3 [cytosol] + tpno_4glc [extracellular space] -> H+ [cytosol] + ADP C10H12N5O10P2 [cytosol] + Phosphate [cytosol] + tpno_4glc [cytosol]

2969. TPNO_4GLCt
   tpno_4glc [extracellular space] -> tpno_4glc [cytosol]

2970. TPNO_4GLCt2
   H+ [extracellular space] + tpno_4glc [extracellular space] -> H+ [cytosol] + tpno_4glc [cytosol]

2971. TPNO_4Gte
   tpno_4g [cytosol] -> tpno_4g [extracellular space]

2972. TPNOHte
   tpnoh [cytosol] -> tpnoh [extracellular space]

2973. Transport of Trehalose, Reversible
   Trehalose [extracellular space] <-> Trehalose [cytosol]

2974. Triiodothyronine sulfate transport (diffusion)
   Triiodothyronine sulfate [cytosol] -> Triiodothyronine sulfate [extracellular space]

2975. Transport of TrpAlaPro, Extracellular
   H+ [extracellular space] + Tryptophanyl-Alanyl-Proline [extracellular space] <-> H+ [cytosol] + Tryptophanyl-Alanyl-Proline [cytosol]

2976. Transport of TrpArgAla, Extracellular
   H+ [extracellular space] + Tryptophanyl-Arginyl-Alanine [extracellular space] <-> H+ [cytosol] + Tryptophanyl-Arginyl-Alanine [cytosol]

2977. Transport of TrpAspAsp, Extracellular
   H+ [extracellular space] + Tryptophanyl-Aspartyl-Aspartate [extracellular space] <-> H+ [cytosol] + Tryptophanyl-Aspartyl-Aspartate [cytosol]

2978. Transport of TrpGlnGln, Extracellular
   H+ [extracellular space] + Tryptophanyl-Glutaminyl-Glutamine [extracellular space] <-> H+ [cytosol] + Tryptophanyl-Glutaminyl-Glutamine [cytosol]

2979. Transport of TrpGluGly, Extracellular
   H+ [extracellular space] + Tryptophanyl-Glutamyl-Glycine [extracellular space] <-> H+ [cytosol] + Tryptophanyl-Glutamyl-Glycine [cytosol]

2980. Transport of TrpGluLeu, Extracellular
   H+ [extracellular space] + Tryptophanyl-Glutamyl-Leucine [extracellular space] <-> H+ [cytosol] + Tryptophanyl-Glutamyl-Leucine [cytosol]

2981. Transport of TrpGluPro, Extracellular
   H+ [extracellular space] + Tryptophanyl-Glutamyl-Proline [extracellular space] <-> H+ [cytosol] + Tryptophanyl-Glutamyl-Proline [cytosol]

2982. Transport of TrpGlutyr, Extracellular
   H+ [extracellular space] + Tryptophanyl-Glutamyl-Tyrosine [extracellular space] <-> H+ [cytosol] + Tryptophanyl-Glutamyl-Tyrosine [cytosol]

2983. Transport of TrpGlyAsp, Extracellular
   H+ [extracellular space] + Tryptophanyl-Glycyl-Aspartate [extracellular space] <-> H+ [cytosol] + Tryptophanyl-Glycyl-Aspartate [cytosol]

2984. Transport of TrpGlyLeu, Extracellular
   H+ [extracellular space] + Tryptophanyl-Glycyl-Leucine [extracellular space] <-> H+ [cytosol] + Tryptophanyl-Glycyl-Leucine [cytosol]

2985. Transport of TrpGlyPhe, Extracellular
   H+ [extracellular space] + Tryptophanyl-Glycyl-Phenylalanine [extracellular space] <-> H+ [cytosol] + Tryptophanyl-Glycyl-Phenylalanine [cytosol]

2986. Transport of TrpGlyVal, Extracellular
   H+ [extracellular space] + Tryptophanyl-Glycyl-Valine [extracellular space] <-> H+ [cytosol] + Tryptophanyl-Glycyl-Valine [cytosol]

2987. Transport of TrpHisMet, Extracellular
   H+ [extracellular space] + Tryptophanyl-Histidyl-Methionine [extracellular space] <-> H+ [cytosol] + Tryptophanyl-Histidyl-Methionine [cytosol]

2988. Transport of TrpIleLys, Extracellular
   H+ [extracellular space] + Tryptophanyl-Isoleucyl-Lysine [extracellular space] <-> H+ [cytosol] + Tryptophanyl-Isoleucyl-Lysine [cytosol]

2989. Transport of TrpIleTrp, Extracellular
   H+ [extracellular space] + Tryptophanyl-Isoleucyl-Tryptophan [extracellular space] <-> H+ [cytosol] + Tryptophanyl-Isoleucyl-Tryptophan [cytosol]

2990. Transport of TrpLeuVal, Extracellular
   H+ [extracellular space] + Tryptophanyl-Leucyl-Valine [extracellular space] <-> H+ [cytosol] + Tryptophanyl-Leucyl-Valine [cytosol]

2991. Transport of TrpLys, Extracellular
   H+ [extracellular space] + Tryptophanyl-Lysine [extracellular space] <-> H+ [cytosol] + Tryptophanyl-Lysine [cytosol]

2992. Transport of TrpMetArg, Extracellular
   H+ [extracellular space] + Tryptophanyl-Methionyl-Arginine [extracellular space] <-> H+ [cytosol] + Tryptophanyl-Methionyl-Arginine [cytosol]

2993. Transport of TrpMetVal, Extracellular
   H+ [extracellular space] + Tryptophanyl-Methionyl-Valine [extracellular space] <-> H+ [cytosol] + Tryptophanyl-Methionyl-Valine [cytosol]

2994. Transport of TrpPhe, Extracellular
   H+ [extracellular space] + Tryptophanyl-Phenylalanine [extracellular space] <-> H+ [cytosol] + Tryptophanyl-Phenylalanine [cytosol]

2995. Transport of TrpProGly, Extracellular
   H+ [extracellular space] + Tryptophanyl-Prolyl-Glycine [extracellular space] <-> H+ [cytosol] + Tryptophanyl-Prolyl-Glycine [cytosol]

2996. Transport of TrpProLeu, Extracellular
   H+ [extracellular space] + Tryptophanyl-Prolyl-Leucine [extracellular space] <-> H+ [cytosol] + Tryptophanyl-Prolyl-Leucine [cytosol]

2997. Transport of TrpProVal, Extracellular
   H+ [extracellular space] + Tryptophanyl-Prolyl-Valine [extracellular space] <-> H+ [cytosol] + Tryptophanyl-Prolyl-Valine [cytosol]

2998. Transport of TrpSertyr, Extracellular
   H+ [extracellular space] + Tryptophanyl-Seryl-Tyrosine [extracellular space] <-> H+ [cytosol] + Tryptophanyl-Seryl-Tyrosine [cytosol]

2999. Transport of TrpThrGlu, Extracellular
   H+ [extracellular space] + Tryptophanyl-Threonyl-Glutamate [extracellular space] <-> H+ [cytosol] + Tryptophanyl-Threonyl-Glutamate [cytosol]

3000. Transport of TrpThrIle, Extracellular
   H+ [extracellular space] + Tryptophanyl-Threonyl-Isoleucine [extracellular space] <-> H+ [cytosol] + Tryptophanyl-Threonyl-Isoleucine [cytosol]

3001. Transport of TrpThrtyr, Extracellular
   H+ [extracellular space] + Tryptophanyl-Threonyl-Tyrosine [extracellular space] <-> H+ [cytosol] + Tryptophanyl-Threonyl-Tyrosine [cytosol]

3002. Transport of TrptyrGln, Extracellular
   H+ [extracellular space] + Tryptophanyl-Tyrosyl-Glutamine [extracellular space] <-> H+ [cytosol] + Tryptophanyl-Tyrosyl-Glutamine [cytosol]

3003. Transport of Trptyrtyr, Extracellular
   H+ [extracellular space] + Tryptophanyl-Tyrosyl-Tyrosine [extracellular space] <-> H+ [cytosol] + Tryptophanyl-Tyrosyl-Tyrosine [cytosol]

3004. Transport of TrpValAsp, Extracellular
   H+ [extracellular space] + Tryptophanyl-Valyl-Aspartate [extracellular space] <-> H+ [cytosol] + Tryptophanyl-Valyl-Aspartate [cytosol]

3005. TRYPTAt2
   H+ [cytosol] + Tryptamine cytosol [cytosol] -> H+ [extracellular space] + Tryptamine cytosol [extracellular space]

3006. Tryptaminium Transport, Cytosol
   H+ [cytosol] + Tryptamine cytosol [cytosol] <-> H+ [extracellular space] + Tryptamine cytosol [extracellular space]

3007. TSACMGLUCabc
   H2O [cytosol] + ATP C10H12N5O13P3 [cytosol] + Thiomethyl-sulphoxide-acetaminophen-glucuronide [extracellular space] -> H+ [cytosol] + ADP C10H12N5O10P2 [cytosol] + Phosphate [cytosol] + Thiomethyl-sulphoxide-acetaminophen-glucuronide [cytosol]

3008. TSACMGLUCt
   Thiomethyl-sulphoxide-acetaminophen-glucuronide [extracellular space] -> Thiomethyl-sulphoxide-acetaminophen-glucuronide [cytosol]

3009. TSACMGLUCt2
   H+ [extracellular space] + Thiomethyl-sulphoxide-acetaminophen-glucuronide [extracellular space] -> H+ [cytosol] + Thiomethyl-sulphoxide-acetaminophen-glucuronide [cytosol]

3010. Glucuronidated compound transport
   H2O [cytosol] + ATP C10H12N5O13P3 [cytosol] + Testosterone 3-glucosiduronic acid [cytosol] -> H+ [cytosol] + ADP C10H12N5O10P2 [cytosol] + Phosphate [cytosol] + Testosterone 3-glucosiduronic acid [extracellular space]

3011. Sulfonated testosterone transport
   Tststerones c [cytosol] <-> Tststerones c [extracellular space]

3012. Testosterone transport
   Tststerone c [extracellular space] <-> Tststerone c [cytosol]

3013. tSUCBZ
   O-Succinylbenzoate [extracellular space] <-> O-Succinylbenzoate [cytosol]

3014. Active Transport of Tetradecenoate (N-C14:1)
   H2O [cytosol] + ATP C10H12N5O13P3 [cytosol] + Tetradecenoate (n-C14:1) [cytosol] -> H+ [cytosol] + ADP C10H12N5O10P2 [cytosol] + Phosphate [cytosol] + Tetradecenoate (n-C14:1) [extracellular space]

3015. Transport of Tetradecanoyl Carnitine, Sodium Symport
   Sodium [cytosol] + Tetradecanoyl carnitine [cytosol] <-> Sodium [extracellular space] + Tetradecanoyl carnitine [extracellular space]

3016. Thromboxane A2 transport
   Thromboxane A2 [extracellular space] <-> Thromboxane A2 [cytosol]

3017. Transport of Thromboxane B2
   H2O [cytosol] + ATP C10H12N5O13P3 [cytosol] + Thromboxane B2 cytosol [cytosol] -> H+ [cytosol] + ADP C10H12N5O10P2 [cytosol] + Phosphate [cytosol] + Thromboxane B2 cytosol [extracellular space]

3018. Tyramine O-sulfate transport (diffusion)
   Tyramine O-sulfate [cytosol] -> Tyramine O-sulfate [extracellular space]

3019. Transport of TyrAlaPhe, Extracellular
   H+ [extracellular space] + Tyrosyl-Alaninyl-Phenylalanine [extracellular space] <-> H+ [cytosol] + Tyrosyl-Alaninyl-Phenylalanine [cytosol]

3020. Transport of TyrAla, Extracellular
   H+ [extracellular space] + Tyrosyl-Alanine [extracellular space] <-> H+ [cytosol] + Tyrosyl-Alanine [cytosol]

3021. Transport of TyrArgGlu, Extracellular
   H+ [extracellular space] + Tyrosyl-Arginyl-Glutamate [extracellular space] <-> H+ [cytosol] + Tyrosyl-Arginyl-Glutamate [cytosol]

3022. Transport of TyrArgSer, Extracellular
   H+ [extracellular space] + Tyrosyl-Arginyl-Serine [extracellular space] <-> H+ [cytosol] + Tyrosyl-Arginyl-Serine [cytosol]

3023. Transport of TyrAspArg, Extracellular
   H+ [extracellular space] + Tyrosyl-Aspartyl-Arginine [extracellular space] <-> H+ [cytosol] + Tyrosyl-Aspartyl-Arginine [cytosol]